Steroid biosynthesis in Ligilactobacillus salivarius
Subsystem of Lactobacillus salivarius strain JCM 1047 (Tjmoutinho/Lactobacillus), a genome-scale metabolic model of Ligilactobacillus salivarius. It holds 3 reactions and 1 gene.
The model file names no subsystems; reactions are grouped by the subsystem or pathway that their identifiers have in BiGG, VMH, KEGG or MetaCyc, so a group may be only a fragment of its pathway.

reaction | equation | compartment | EC | gene rule | PMID
rxn07312 | S-Adenosyl-L-methionine + Cycloartenol <-> S-Adenosyl-homocysteine + H+ + 24-Methylenecycloartanol | cytosol | 2.1.1.41 | 1624__SBML_DOT2SBML_DOT__peg_._496 | -
S-Adenosyl-L-methionine:zymosterol C-methyltransferase | S-Adenosyl-L-methionine + Zymosterol <-> S-Adenosyl-homocysteine + H+ + Fecosterol | cytosol | 2.1.1.41 | 1624__SBML_DOT2SBML_DOT__peg_._496 | -
(S)-2,3-Epoxysqualene mutase (cyclizing, lanosterol-forming) | Lanosterol -> Squalene 2,3-oxide | cytosol | 5.4.99.7 | - | -